# Metabolic pathways - Burkholderia cenocepacia H111 (part 8 of 11)
KEGG pathway bceo01100
Organism: Burkholderia cenocepacia H111 (Prokaryotes > Bacteria > Betaproteobacteria > Burkholderia)
Genes are placed on KEGG's reference pathway by orthology. The organism may not use every step.

Further reactions
Pyruvate <=> Acetyl-CoA. Pyruvate + CoA + NAD+ <=> Acetyl-CoA + CO2 + NADH + H+ (R00209, EC 1.2.1.104). Catalysed by pyruvate dehydrogenase E1 component: aceE (I35_2138), I35_5769; dihydrolipoyl dehydrogenase: lpdV, odhL, I35_2136; pyruvate dehydrogenase E2 component (dihydrolipoyllysine-residue acetyltransferase): acoC (I35_1828), pdhB (I35_2137).
Pyruvate <=> (R)-Lactate. (R)-Lactate + NAD+ <=> Pyruvate + NADH + H+ (R00704, EC 1.1.1.28). Catalysed by D-lactate dehydrogenase: ldhA (I35_0678).
Pyruvate <=> L-Cysteine. L-Cysteine + H2O <=> Hydrogen sulfide + Pyruvate + Ammonia (R00782, EC 4.4.1.13). Catalysed by cysteine-S-conjugate beta-lyase: I35_1770, I35_5916.
L-Cystine <=> Thiocysteine. L-Cystine + H2O <=> Pyruvate + Ammonia + Thiocysteine (R02408, EC 4.4.1.13). Catalysed by cysteine-S-conjugate beta-lyase: I35_1770, I35_5916.
Pyruvate <=> D-Alanine. D-Alanine + 2-Oxoglutarate <=> Pyruvate + D-Glutamate (R01148, EC 2.6.1.21). Catalysed by D-alanine transaminase: I35_2960.
D-Alanine <=> D-Alanyl-D-alanine. ATP + 2 D-Alanine <=> ADP + Orthophosphate + D-Alanyl-D-alanine (R01150, EC 6.3.2.4). Catalysed by D-alanine-D-alanine ligase: ddl (I35_0415).
Pyruvate <=> D-Alanine. D-Amino acid + Pyruvate <=> 2-Oxo acid + D-Alanine (R01344, EC 2.6.1.21). Catalysed by D-alanine transaminase: I35_2960.
Pyruvate <=> Mercaptopyruvate. Mercaptopyruvate + Thioredoxin <=> Hydrogen sulfide + Pyruvate + Thioredoxin disulfide (R03105, EC 2.8.1.2). Catalysed by thiosulfate/3-mercaptopyruvate sulfurtransferase: I35_4825.
L-Cysteine <=> D-Cysteine (R00903, EC 5.1.1.10). Catalysed by amino-acid racemase: I35_2144.
Pyruvate <=> Acetate. Pyruvate + Ubiquinone + H2O <=> Acetate + Ubiquinol + CO2 (R03145, EC 1.2.5.1). Catalysed by pyruvate dehydrogenase (quinone): poxB (I35_4291), I35_7529.
L-Cysteine + [Enzyme]-cysteine <=> [Enzyme]-S-sulfanylcysteine. [Enzyme]-cysteine + L-Cysteine <=> [Enzyme]-S-sulfanylcysteine + L-Alanine (R07460, EC 2.8.1.7). Catalysed by cysteine desulfurase: iscS (I35_2127), I35_4360, I35_4631.
Taurine <=> Sulfoacetaldehyde. Taurine + 2-Oxoglutarate <=> Sulfoacetaldehyde + L-Glutamate (R01684, EC 2.6.1.55). Catalysed by taurine---2-oxoglutarate transaminase: I35_7675.
Sulfoacetaldehyde <=> Acetyl phosphate. Sulfoacetaldehyde + Orthophosphate <=> Acetyl phosphate + Sulfite (R05651, EC 2.3.3.15). Catalysed by sulfoacetaldehyde acetyltransferase: xsc (I35_5029).
Taurine <=> Sulfoacetaldehyde. Taurine + H2O + 2 Ferricytochrome c <=> Sulfoacetaldehyde + Ammonia + 2 Ferrocytochrome c + 2 H+ (R01685, EC 1.4.2.-). Catalysed by taurine dehydrogenase small subunit: I35_5030; taurine dehydrogenase large subunit: puuB (I35_5019).
Phosphoenolpyruvate <=> Pyruvate. Nucleoside triphosphate + Pyruvate <=> NDP + Phosphoenolpyruvate (R02320, EC 2.7.1.40). Catalysed by pyruvate kinase: pykA.
Oxaloacetate <=> L-Aspartate. L-Aspartate + H2O + Oxygen <=> Oxaloacetate + Ammonia + Hydrogen peroxide (R00357, EC 1.4.3.16). Catalysed by L-aspartate oxidase: nadB.
Glyoxylate <=> Glycolate. Glycolate + NAD+ <=> Glyoxylate + NADH + H+ (R00717, EC 1.1.1.29). Catalysed by glycerate dehydrogenase: hprA.
2-Oxoglutarate <=> Succinyl-CoA. 2-Oxoglutarate + CoA + NAD+ <=> Succinyl-CoA + CO2 + NADH + H+ (R08549, EC 1.2.1.105). Catalysed by 2-oxoglutarate dehydrogenase E1 component: sucA; dihydrolipoyl dehydrogenase: lpdV, odhL, I35_2136; 2-oxoglutarate dehydrogenase E2 component (dihydrolipoamide succinyltransferase): sucB.
D-Glutamate <=> D-Glutamine. D-Glutamine + H2O <=> D-Glutamate + Ammonia (R01579, EC 3.5.1.2). Catalysed by glutaminase: glsA.
L-Glutamine <=> D-Glutamine (R00579, EC 5.1.1.10). Catalysed by amino-acid racemase: I35_2144.
(3S)-Citramalyl-CoA <=> (S)-2-Methylmalate. Succinyl-CoA + (S)-2-Methylmalate <=> Succinate + (3S)-Citramalyl-CoA (R03154, EC 2.8.3.22). Catalysed by itaconate CoA-transferase: I35_7020.
trans,trans-Farnesyl diphosphate <=> Squalene. 2 trans,trans-Farnesyl diphosphate + NADPH + H+ <=> Squalene + 2 Diphosphate + NADP+ (R06223, EC 2.5.1.21). Catalysed by farnesyl-diphosphate farnesyltransferase: I35_5250, I35_5971.
Long-chain acyl-[acyl-carrier protein] <=> 5'-Methylthioadenosine. Acyl-[acyl-carrier protein] + S-Adenosyl-L-methionine <=> Acyl-carrier protein + 5'-Methylthioadenosine + N-Acyl-L-homoserine lactone (R08940, EC 2.3.1.184). Catalysed by acyl homoserine lactone synthase: cepI (I35_5747).
Succinate semialdehyde <=> 2,4-Dihydroxyhept-2-enedioate. Succinate semialdehyde + Pyruvate <=> 2,4-Dihydroxyhept-2-enedioate (R01647, EC 4.1.2.52). Catalysed by 4-hydroxy-2-oxoheptanedioate aldolase: hpaI (I35_5224).
2-Methylpropanoyl-CoA <=> 2-Methylprop-2-enoyl-CoA. 2-Methylpropanoyl-CoA + Acceptor <=> 2-Methylprop-2-enoyl-CoA + Reduced acceptor (R02661, EC 1.3.8.7). Catalysed by acyl-CoA dehydrogenase: I35_1633, I35_4125, I35_5197, I35_7019, afcE.
2-Methylprop-2-enoyl-CoA <=> (S)-3-Hydroxyisobutyryl-CoA. 2-Methylprop-2-enoyl-CoA + H2O <=> (S)-3-Hydroxyisobutyryl-CoA (R04224, EC 4.2.1.17). Catalysed by enoyl-CoA hydratase: paaF.
(S)-3-Hydroxyisobutyrate <=> (S)-Methylmalonate semialdehyde. (S)-3-Hydroxyisobutyrate + NAD+ <=> (S)-Methylmalonate semialdehyde + NADH + H+ (R05066, EC 1.1.1.31). Catalysed by 3-hydroxyisobutyrate dehydrogenase: I35_1981, mmsB (I35_4996), mmsB (I35_6077).
(S)-Methylmalonate semialdehyde <=> Propanoyl-CoA. (S)-Methylmalonate semialdehyde + CoA + NAD+ <=> Propanoyl-CoA + CO2 + NADH + H+ (R00935, EC 1.2.1.27). Catalysed by malonate-semialdehyde dehydrogenase (acetylating) / methylmalonate-semialdehyde dehydrogenase: msdA, I35_4997, I35_5296, mmsA.
(S)-Methylmalonate semialdehyde <=> Methylmalonate. (S)-Methylmalonate semialdehyde + NAD+ + H2O <=> Methylmalonate + NADH + H+ (R03869, EC 1.2.1.3). Catalysed by aldehyde dehydrogenase (NAD+): I35_1748, I35_2484, I35_5951, I35_7136, I35_7291, I35_7415.
(S)-Methylmalonate semialdehyde <=> L-3-Aminoisobutanoate. L-Alanine + (S)-Methylmalonate semialdehyde <=> Pyruvate + L-3-Aminoisobutanoate (R04187, EC 2.6.1.18). Catalysed by beta-alanine--pyruvate transaminase: I35_5295.
2-Methylpropanoyl-CoA <=> [Dihydrolipoyllysine-residue (2-methylpropanoyl)transferase] S-(2-methylpropanoyl)dihydrolipoyllysine. 2-Methylpropanoyl-CoA + Enzyme N6-(dihydrolipoyl)lysine <=> CoA + [Dihydrolipoyllysine-residue (2-methylpropanoyl)transferase] S-(2-methylpropanoyl)dihydrolipoyllysine (R02662, EC 2.3.1.168). Catalysed by 2-oxoisovalerate dehydrogenase E2 component (dihydrolipoyl transacylase): bkdB.
D-Phenylalanine <=> Phenylpyruvate. D-Phenylalanine + H2O + Quinone <=> Phenylpyruvate + Ammonia + Hydroquinone (R01374, EC 1.4.5.1). Catalysed by D-amino-acid dehydrogenase: I35_0282, dadA (I35_0930).
Phenylpyruvate <=> 2-Hydroxyphenylacetate. Phenylpyruvate + Oxygen <=> 2-Hydroxyphenylacetate + CO2 (R01372, EC 1.13.11.27). Catalysed by 4-hydroxyphenylpyruvate dioxygenase: hppD, I35_5376.
D-Phenylalanine <=> Phenylpyruvate. D-Phenylalanine + 2-Oxoglutarate <=> Phenylpyruvate + D-Glutamate (R01582, EC 2.6.1.21). Catalysed by D-alanine transaminase: I35_2960.
2-Phenylacetamide <=> Phenylacetic acid. 2-Phenylacetamide + H2O <=> Phenylacetic acid + Ammonia (R02540, EC 3.5.1.4). Catalysed by amidase: I35_0155, I35_4430, I35_4537, amiE (I35_5164), I35_5399, I35_5707.
Phenylacetic acid <=> Phenylacetaldehyde. Phenylacetaldehyde + NAD+ + H2O <=> Phenylacetic acid + NADH + H+ (R02536, EC 1.2.1.39). Catalysed by phenylacetaldehyde dehydrogenase: feaB (I35_5810), I35_6189.
Benzene-1,2,4-triol <=> 2-Maleylacetate. Benzene-1,2,4-triol + Oxygen <=> 2-Maleylacetate (R03891, EC 1.13.11.37). Catalysed by hydroxyquinol 1,2-dioxygenase: I35_1237.
Benzene-1,2,4-triol <=> 3-Hydroxy-cis,cis-muconate. Benzene-1,2,4-triol + Oxygen <=> 3-Hydroxy-cis,cis-muconate (R04061, EC 1.13.11.37). Catalysed by hydroxyquinol 1,2-dioxygenase: I35_1237.
2,5-Dihydroxybenzoate <=> Maleylpyruvate. 2,5-Dihydroxybenzoate + Oxygen <=> Maleylpyruvate (R02656, EC 1.13.11.4). Catalysed by gentisate 1,2-dioxygenase: mhbD (I35_5120).
3-Fumarylpyruvate <=> Fumarate + Pyruvate. 3-Fumarylpyruvate + H2O <=> Fumarate + Pyruvate (R01085, EC 3.7.1.20). Catalysed by fumarylpyruvate hydrolase: mhbH (I35_5121), I35_5555.
L-Phenylalanine <=> N-Acetyl-L-phenylalanine. Acetyl-CoA + L-Phenylalanine <=> CoA + N-Acetyl-L-phenylalanine (R00693, EC 2.3.1.53). Catalysed by L-phenylalanine/L-methionine N-acetyltransferase: I35_6604.
L-Phenylalanine <=> 2-Phenylacetamide. L-Phenylalanine + Oxygen <=> 2-Phenylacetamide + CO2 (R00698, EC 1.11.1.21). Catalysed by catalase-peroxidase: katB (I35_0578), katA (I35_5988).
L-Phenylalanine <=> L-Tyrosine. Tetrahydrobiopterin + L-Phenylalanine + Oxygen <=> Dihydrobiopterin + L-Tyrosine + H2O (R01795, EC 1.14.16.1). Catalysed by phenylalanine-4-hydroxylase: phhA (I35_0012).
4-Hydroxyphenylacetaldehyde <=> 4-Hydroxyphenylacetate. 4-Hydroxyphenylacetaldehyde + NAD+ + H2O <=> 4-Hydroxyphenylacetate + NADH + H+ (R02695, EC 1.2.1.39). Catalysed by phenylacetaldehyde dehydrogenase: feaB, I35_6189.
4-Hydroxyphenylacetate <=> 3,4-Dihydroxyphenylacetate. 4-Hydroxyphenylacetate + Oxygen + NADH + H+ <=> 3,4-Dihydroxyphenylacetate + NAD+ + H2O (R02698, EC 1.14.14.9). Catalysed by 4-hydroxyphenylacetate 3-monooxygenase: I35_4633; flavin reductase (NADH): I35_4534, hpaC.
Mandelonitrile <=> Prunasin. Prunasin + H2O <=> Mandelonitrile + D-Glucose (R02558, EC 3.2.1.21). Catalysed by beta-glucosidase: I35_2480, I35_5177.
Prunasin <=> Amygdalin. Prunasin + D-Glucose <=> Amygdalin + H2O (R02985, EC 3.2.1.21). Catalysed by beta-glucosidase: I35_2480, I35_5177.
Quercetin <=> Isoquercitrin. Isoquercitrin + H2O <=> Quercetin + beta-D-Glucose (R13065, EC 3.2.1.21). Catalysed by beta-glucosidase: I35_2480, I35_5177.
Feruloyl-CoA <=> 4-Hydroxy-3-methoxyphenyl-beta-hydroxypropanoyl-CoA. Feruloyl-CoA + H2O <=> 4-Hydroxy-3-methoxyphenyl-beta-hydroxypropanoyl-CoA (R05772, EC 4.1.2.61). Catalysed by feruloyl-CoA hydratase/lyase: I35_6672.
4-Hydroxy-3-methoxyphenyl-beta-hydroxypropanoyl-CoA <=> 4-Hydroxy-3-methoxy-benzaldehyde. 4-Hydroxy-3-methoxyphenyl-beta-hydroxypropanoyl-CoA <=> 4-Hydroxy-3-methoxy-benzaldehyde + Acetyl-CoA (R05773, EC 4.1.2.61). Catalysed by feruloyl-CoA hydratase/lyase: I35_6672.
4-Hydroxy-3-methoxy-benzaldehyde <=> Vanillate. 4-Hydroxy-3-methoxy-benzaldehyde + NAD+ + H2O <=> Vanillate + NADH + H+ (R05699, EC 1.2.1.67). Catalysed by vanillin dehydrogenase: I35_6671.
Ferulate <=> Feruloyl-CoA. Ferulate + CoA + ATP <=> Feruloyl-CoA + Products of ATP breakdown (R05744, EC 6.2.1.34). Catalysed by trans-feruloyl-CoA synthase: I35_0049, fcs (I35_6670).
4-Coumaryl alcohol <=> p-Hydroxyphenyl lignin (R04007, EC 1.11.1.21). Catalysed by catalase-peroxidase: katB, katA.
Coniferyl alcohol <=> Guaiacyl lignin (R02596, EC 1.11.1.21). Catalysed by catalase-peroxidase: katB, katA.
Sinapyl alcohol <=> Syringyl lignin (R03919, EC 1.11.1.21). Catalysed by catalase-peroxidase: katB, katA.
Itaconate <=> Itaconyl-CoA. ATP + Itaconate + CoA <=> ADP + Orthophosphate + Itaconyl-CoA (R02404, EC 6.2.1.5). Catalysed by succinyl-CoA synthetase alpha subunit: sucD; succinyl-CoA synthetase beta subunit: sucC.
Itaconate <=> Itaconyl-CoA. Succinyl-CoA + Itaconate <=> Succinate + Itaconyl-CoA (R02407, EC 2.8.3.-). Catalysed by itaconate CoA-transferase: I35_7020.
2-Aminomuconate <=> gamma-Oxalocrotonate. 2-Aminomuconate + H2O <=> gamma-Oxalocrotonate + Ammonia (R03887, EC 3.5.99.5). Catalysed by 2-aminomuconate deaminase: nbaF (I35_6013).
Glycerone phosphate <=> Methylglyoxal. Glycerone phosphate <=> Methylglyoxal + Orthophosphate (R01016, EC 4.2.3.3). Catalysed by methylglyoxal synthase: mgsA (I35_2311).
2-Deoxy-5-keto-D-gluconic acid 6-phosphate <=> 2-Deoxy-5-keto-D-gluconic acid. 2-Deoxy-5-keto-D-gluconic acid + ATP <=> 2-Deoxy-5-keto-D-gluconic acid 6-phosphate + ADP (R05661, EC 2.7.1.92). Catalysed by 5-dehydro-2-deoxygluconokinase: I35_1328.
D-Ribulose 5-phosphate <=> D-Ribulose. ATP + D-Ribulose <=> ADP + D-Ribulose 5-phosphate (R01526, EC 2.7.1.16). Catalysed by ribulokinase: I35_5850.
GTP <=> Guanosine 3'-diphosphate 5'-triphosphate. ATP + GTP <=> AMP + Guanosine 3'-diphosphate 5'-triphosphate (R00429, EC 2.7.6.5). Catalysed by GTP pyrophosphokinase: relA (I35_1379); GTP diphosphokinase / guanosine-3',5'-bis(diphosphate) 3'-diphosphatase: spoT (I35_0859), I35_7869.
Guanosine 3'-diphosphate 5'-triphosphate <=> Guanosine 3',5'-bis(diphosphate). Guanosine 3'-diphosphate 5'-triphosphate + H2O <=> Guanosine 3',5'-bis(diphosphate) + Orthophosphate (R03409, EC 3.6.1.11, 3.6.1.40). Catalysed by exopolyphosphatase / guanosine-5'-triphosphate,3'-diphosphate pyrophosphatase: I35_1193.
Guanosine 3',5'-bis(diphosphate) <=> GDP. Guanosine 3',5'-bis(diphosphate) + H2O <=> GDP + Diphosphate (R00336, EC 3.1.7.2). Catalysed by GTP diphosphokinase / guanosine-3',5'-bis(diphosphate) 3'-diphosphatase: spoT, I35_7869.
GDP <=> GTP. GTP + Pyruvate <=> GDP + Phosphoenolpyruvate (R00430, EC 2.7.1.40). Catalysed by pyruvate kinase: pykA.
Guanine <=> GMP. GMP + Diphosphate <=> Guanine + 5-Phospho-alpha-D-ribose 1-diphosphate (R01229, EC 2.4.2.8). Catalysed by hypoxanthine phosphoribosyltransferase: I35_0441.
Xanthine <=> Xanthosine 5'-phosphate. Xanthosine 5'-phosphate + Diphosphate <=> Xanthine + 5-Phospho-alpha-D-ribose 1-diphosphate (R02142, EC 2.4.2.8). Catalysed by hypoxanthine phosphoribosyltransferase: I35_0441.
Xanthosine 5'-phosphate <=> Xanthosine. Xanthosine 5'-phosphate + H2O <=> Xanthosine + Orthophosphate (R02719, EC 3.1.3.5). Catalysed by 5'/3'-nucleotidase: surE, I35_4250.
Xanthosine <=> Xanthine. Xanthosine + Orthophosphate <=> Xanthine + alpha-D-Ribose 1-phosphate (R02297, EC 2.4.2.1). Catalysed by purine/pyrimidine-nucleoside phosphorylase: I35_5597.
dGTP <=> dGMP. dGTP + H2O <=> dGMP + Diphosphate (R01855, EC 3.6.1.-). Catalysed by XTP/dITP diphosphohydrolase: I35_0854.
dGTP <=> Deoxyguanosine. dGTP + H2O <=> Deoxyguanosine + Triphosphate (R01856, EC 3.1.5.1). Catalysed by dGTPase: I35_0270.
Deoxyguanosine <=> dGMP. dGMP + H2O <=> Deoxyguanosine + Orthophosphate (R01968, EC 3.1.3.5). Catalysed by 5'/3'-nucleotidase: surE, I35_4250.
Dihydrofolate <=> Folate. Dihydrofolate + NAD+ <=> Folate + NADH + H+ (R02235, EC 1.5.1.3). Catalysed by dihydrofolate reductase: dfrA.
Folate <=> Tetrahydrofolate. Tetrahydrofolate + 2 NAD+ <=> Folate + 2 NADH + 2 H+ (R00937, EC 1.5.1.3). Catalysed by dihydrofolate reductase: dfrA.
Tetrahydrofolate <=> 10-Formyltetrahydrofolate. 10-Formyltetrahydrofolate + H2O <=> Formate + Tetrahydrofolate (R00944, EC 3.5.1.10). Catalysed by formyltetrahydrofolate deformylase: purU (I35_2848), purU (I35_6206).
Folinic acid <=> 5,10-Methenyltetrahydrofolate. ATP + Folinic acid + H+ <=> ADP + Orthophosphate + 5,10-Methenyltetrahydrofolate (R02301, EC 6.3.3.2). Catalysed by 5-formyltetrahydrofolate cyclo-ligase: I35_3110.
Tetrahydrofolate <=> 10-Formyltetrahydrofolate. L-Methionyl-tRNA + 10-Formyltetrahydrofolate <=> Tetrahydrofolate + N-Formylmethionyl-tRNA (R03940, EC 2.1.2.9). Catalysed by methionyl-tRNA formyltransferase: arnA_FT (I35_1853), fmt (I35_3199).
Tetrahydrofolate <=> 5,10-Methenyltetrahydrofolate. 5'-Phosphoribosylglycinamide + 5,10-Methenyltetrahydrofolate + H2O <=> 5'-Phosphoribosyl-N-formylglycinamide + Tetrahydrofolate (R04326, EC 2.1.2.2). Catalysed by phosphoribosylglycinamide formyltransferase 1: purN.
Folate <=> Tetrahydrofolate. Tetrahydrofolate + 2 NADP+ <=> Folate + 2 NADPH + 2 H+ (R00940, EC 1.5.1.3). Catalysed by dihydrofolate reductase: dfrA.
Dihydrofolate <=> Folate. Dihydrofolate + NADP+ <=> Folate + NADPH + H+ (R02236, EC 1.5.1.3). Catalysed by dihydrofolate reductase: dfrA.
L-Methionine <=> Methanethiol. O-Acetyl-L-homoserine + Methanethiol <=> L-Methionine + Acetate (R00651, EC 2.5.1.49). Catalysed by O-acetylhomoserine (thiol)-lyase: I35_4620.
Methanethiol <=> Hydrogen sulfide. Methanethiol + Oxygen + H2O <=> Hydrogen sulfide + Formaldehyde + Hydrogen peroxide (R01851, EC 1.8.3.4). Catalysed by methanethiol oxidase: I35_2643.
Thiosulfate <=> Sulfite. Thiosulfate + Cyanide ion <=> Sulfite + Thiocyanate (R01931, EC 2.8.1.1). Catalysed by thiosulfate/3-mercaptopyruvate sulfurtransferase: I35_4825.
P1,P4-Bis(5'-adenosyl)tetraphosphate <=> ADP. P1,P4-Bis(5'-adenosyl)tetraphosphate + H2O <=> 2 ADP (R00125, EC 3.6.1.41). Catalysed by bis(5'-nucleosyl)-tetraphosphatase (symmetrical): apaH (I35_0728).
AMP <=> Adenine. AMP + H2O <=> Adenine + D-Ribose 5-phosphate (R00182, EC 3.2.2.4). Catalysed by AMP nucleosidase: I35_4814.
AMP <=> Adenosine. ATP + Adenosine <=> ADP + AMP (R00185, EC 2.7.1.20). Catalysed by adenosine kinase: I35_0450.
Adenosine <=> Adenine. Adenosine + Orthophosphate <=> Adenine + alpha-D-Ribose 1-phosphate (R01561, EC 2.4.2.1). Catalysed by purine-nucleoside/S-methyl-5'-thioadenosine phosphorylase / adenosine deaminase: I35_1782; purine/pyrimidine-nucleoside phosphorylase: I35_5597.
AMP <=> Adenine. AMP + Diphosphate <=> Adenine + 5-Phospho-alpha-D-ribose 1-diphosphate (R00190, EC 2.4.2.7). Catalysed by adenine phosphoribosyltransferase: I35_2851.
3',5'-Cyclic AMP <=> AMP. 3',5'-Cyclic AMP + H2O <=> AMP (R00191, EC 3.1.4.53). Catalysed by 3',5'-cyclic-AMP phosphodiesterase: I35_1110, I35_7282.
dATP <=> dADP. dATP + Pyruvate <=> dADP + Phosphoenolpyruvate (R01138, EC 2.7.1.40). Catalysed by pyruvate kinase: pykA.
dADP <=> dAMP. ATP + dAMP <=> ADP + dADP (R01547, EC 2.7.4.3). Catalysed by adenylate kinase: I35_2619.
dAMP <=> Deoxyadenosine. dAMP + H2O <=> Deoxyadenosine + Orthophosphate (R02088, EC 3.1.3.5). Catalysed by 5'/3'-nucleotidase: surE, I35_4250.
S-Sulfanylglutathione <=> Sulfite. S-Sulfanylglutathione + Oxygen + H2O <=> Glutathione + Sulfite (R08678, EC 1.13.11.18). Catalysed by sulfur dioxygenase: I35_6562.
Sulfite <=> Sulfate. Sulfite + Quinone + H2O <=> Sulfate + Hydroquinone (R11487, EC 1.8.5.6). Catalysed by sulfite dehydrogenase (quinone) subunit SoeA: I35_5021; sulfite dehydrogenase (quinone) subunit SoeB: I35_5022; sulfite dehydrogenase (quinone) subunit SoeC: dmsC (I35_5023).
Dimethyl sulfone <=> Methanesulfonic acid. Dimethyl sulfone + 2 Reduced FMN + 2 Oxygen <=> Methanesulfonic acid + Formaldehyde + 2 FMN + 2 H2O (R10203, EC 1.14.14.35). Catalysed by dimethylsulfone monooxygenase: Coenzyme F420-dependent N5 (I35_7051).
Methanesulfonic acid <=> Sulfite. Methanesulfonic acid + Reduced FMN + Oxygen <=> FMN + Sulfite + H2O + Formaldehyde (R10206, EC 1.14.14.34, 1.14.14.5). Catalysed by FMN reductase: I35_6313, msuE (I35_7050); alkanesulfonate monooxygenase: ssuD (I35_1467), I35_4452, I35_5243, I35_5421.
L-Methionine <=> L-Methionine S-oxide. L-Methionine + Thioredoxin disulfide + H2O <=> L-Methionine S-oxide + Thioredoxin (R02025, EC 1.8.4.14). Catalysed by L-methionine (R)-S-oxide reductase: I35_1020.
Cob(I)yrinate a,c diamide <=> Adenosyl cobyrinate a,c diamide. Cob(I)yrinate a,c diamide + ATP <=> Adenosyl cobyrinate a,c diamide + Triphosphate (R05220, EC 2.5.1.17). Catalysed by cob(I)alamin adenosyltransferase: I35_0588; cob(I)alamin adenosyltransferase: cobO.
1-(5'-Phosphoribosyl)-5-amino-4-imidazolecarboxamide <=> 5-Amino-4-imidazolecarboxyamide. 1-(5'-Phosphoribosyl)-5-amino-4-imidazolecarboxamide + Diphosphate <=> 5-Amino-4-imidazolecarboxyamide + 5-Phospho-alpha-D-ribose 1-diphosphate (R04378, EC 2.4.2.7). Catalysed by adenine phosphoribosyltransferase: I35_2851.
Hypoxanthine <=> Adenine. Adenine + H2O <=> Hypoxanthine + Ammonia (R01244, EC 3.5.4.2). Catalysed by adenine deaminase: add (I35_0882).
IMP <=> Hypoxanthine. IMP + Diphosphate <=> Hypoxanthine + 5-Phospho-alpha-D-ribose 1-diphosphate (R01132, EC 2.4.2.8). Catalysed by hypoxanthine phosphoribosyltransferase: I35_0441.
Dimethylallyl diphosphate <=> tRNA containing 6-isopentenyladenosine. Dimethylallyl diphosphate + tRNA adenine <=> Diphosphate + tRNA containing 6-isopentenyladenosine (R01122, EC 2.5.1.75). Catalysed by tRNA dimethylallyltransferase: miaA (I35_0620).
3-Methyl-2-oxobutanoic acid <=> L-Valine. L-Valine + Pyruvate <=> 3-Methyl-2-oxobutanoic acid + L-Alanine (R01215, EC 2.6.1.66). Catalysed by alanine-synthesizing transaminase: I35_1847.
3-Methyl-2-oxobutanoic acid <=> [Dihydrolipoyllysine-residue (2-methylpropanoyl)transferase] S-(2-methylpropanoyl)dihydrolipoyllysine. 3-Methyl-2-oxobutanoic acid + Enzyme N6-(lipoyl)lysine <=> [Dihydrolipoyllysine-residue (2-methylpropanoyl)transferase] S-(2-methylpropanoyl)dihydrolipoyllysine + CO2 (R01701, EC 1.2.4.4). Catalysed by 2-oxoisovalerate dehydrogenase E1 component subunit alpha: bkdA1; 2-oxoisovalerate dehydrogenase E1 component subunit beta: bkdA2.
2-Oxobutanoate <=> 2-(alpha-Hydroxypropyl)thiamine diphosphate. 2-Oxobutanoate + Thiamin diphosphate <=> 2-(alpha-Hydroxypropyl)thiamine diphosphate + CO2 (R10996, EC 1.2.4.4). Catalysed by 2-oxoisovalerate dehydrogenase E1 component subunit alpha: bkdA1; 2-oxoisovalerate dehydrogenase E1 component subunit beta: bkdA2.
2-(alpha-Hydroxypropyl)thiamine diphosphate <=> Enzyme N6-(S-propyldihydrolipoyl)lysine. 2-(alpha-Hydroxypropyl)thiamine diphosphate + Enzyme N6-(lipoyl)lysine <=> Enzyme N6-(S-propyldihydrolipoyl)lysine + Thiamin diphosphate (R10997, EC 1.2.4.4). Catalysed by 2-oxoisovalerate dehydrogenase E1 component subunit alpha: bkdA1; 2-oxoisovalerate dehydrogenase E1 component subunit beta: bkdA2.
(S)-3-Methyl-2-oxopentanoic acid <=> [Dihydrolipoyllysine-residue (2-methylpropanoyl)transferase] S-(2-methylbutanoyl)dihydrolipoyllysine. (S)-3-Methyl-2-oxopentanoic acid + Enzyme N6-(lipoyl)lysine <=> [Dihydrolipoyllysine-residue (2-methylpropanoyl)transferase] S-(2-methylbutanoyl)dihydrolipoyllysine + CO2 (R04225, EC 1.2.4.4). Catalysed by 2-oxoisovalerate dehydrogenase E1 component subunit alpha: bkdA1; 2-oxoisovalerate dehydrogenase E1 component subunit beta: bkdA2.
(S)-2-Methylbutanoyl-CoA <=> [Dihydrolipoyllysine-residue (2-methylpropanoyl)transferase] S-(2-methylbutanoyl)dihydrolipoyllysine. (S)-2-Methylbutanoyl-CoA + Enzyme N6-(dihydrolipoyl)lysine <=> CoA + [Dihydrolipoyllysine-residue (2-methylpropanoyl)transferase] S-(2-methylbutanoyl)dihydrolipoyllysine (R03174, EC 2.3.1.168). Catalysed by 2-oxoisovalerate dehydrogenase E2 component (dihydrolipoyl transacylase): bkdB.
alpha-D-Glucose <=> D-Fructose (R00878, EC 5.3.1.5). Catalysed by xylose isomerase: xylA (I35_7374).
D-Fructose <=> D-Fructose 6-phosphate. ATP + D-Fructose <=> ADP + D-Fructose 6-phosphate (R00760, EC 2.7.1.4). Catalysed by fructokinase: I35_1445, I35_2667, I35_3049.
D-Fructose 1-phosphate <=> Glycerone phosphate. D-Fructose 1-phosphate <=> Glycerone phosphate + D-Glyceraldehyde (R02568, EC 4.1.2.13). Catalysed by fructose-bisphosphate aldolase, class II: cbbA.
D-Mannose <=> D-Mannose 6-phosphate. Protein N(pi)-phospho-L-histidine + D-Mannose <=> Protein histidine + D-Mannose 6-phosphate (R02630, EC 2.7.1.191). Catalysed by mannose PTS system EIIA component: I35_2932.
alpha-D-Glucose <=> beta-D-Glucose (R01602, EC 5.1.3.3). Catalysed by aldose 1-epimerase: I35_0474, I35_4664, I35_7372, I35_7698.
beta-D-Glucose <=> beta-D-Glucose 6-phosphate. ATP + beta-D-Glucose <=> ADP + beta-D-Glucose 6-phosphate (R01600, EC 2.7.1.2). Catalysed by glucokinase: glk.
CTP <=> CMP. CTP + H2O <=> CMP + Diphosphate (R00515, EC 3.6.1.-). Catalysed by nucleoside triphosphate pyrophosphatase: I35_2321.
CMP <=> Cytidine. CMP + H2O <=> Cytidine + Orthophosphate (R00511, EC 3.1.3.5). Catalysed by 5'/3'-nucleotidase: surE, I35_4250.
Cytidine <=> Uridine. Cytidine + H2O <=> Uridine + Ammonia (R01878, EC 3.5.4.5). Catalysed by cytidine deaminase: cdd (I35_7851).
Uracil <=> Cytosine. Cytosine + H2O <=> Uracil + Ammonia (R00974, EC 3.5.4.1). Catalysed by cytosine/creatinine deaminase: codA (I35_5311).
Cytidine <=> Cytosine. Cytidine + Orthophosphate <=> Cytosine + alpha-D-Ribose 1-phosphate (R02296, EC 2.4.2.2). Catalysed by purine/pyrimidine-nucleoside phosphorylase: I35_5597.
CDP <=> CMP. ATP + CMP <=> ADP + CDP (R00512, EC 2.7.4.25). Catalysed by CMP/dCMP kinase: cmk (I35_0912).
dCTP <=> dUTP. dCTP + H2O <=> dUTP + Ammonia (R02325, EC 3.5.4.13). Catalysed by dCTP deaminase: dcd (I35_2503).
dUDP <=> dUMP. ATP + dUMP <=> ADP + dUDP (R02098, EC 2.7.4.9). Catalysed by dTMP kinase: tmk.
D-Lysine <=> 6-Amino-2-oxohexanoate. D-Lysine + 2-Oxo acid <=> 6-Amino-2-oxohexanoate + D-Amino acid (R02851, EC 2.6.1.21). Catalysed by D-alanine transaminase: I35_2960.
L-Pipecolate <=> Delta1-Piperideine-2-carboxylate. L-Pipecolate + NAD+ <=> Delta1-Piperideine-2-carboxylate + NADH + H+ (R02201, EC 1.5.1.1). Catalysed by 1-piperideine-2-carboxylate/1-pyrroline-2-carboxylate reductase [NAD(P)H]: I35_5339.
L-Serine <=> D-Serine (R00589, EC 5.1.1.10). Catalysed by amino-acid racemase: I35_2144.
D-Serine <=> Pyruvate. D-Serine <=> Pyruvate + Ammonia (R00221, EC 4.3.1.18). Catalysed by D-serine dehydratase: I35_2805.
L-Serine <=> Dehydroalanine. L-Serine <=> Dehydroalanine + H2O (R00590, EC 4.3.1.17). Catalysed by L-serine dehydratase: sdaA, sdaB; L-serine/L-threonine ammonia-lyase: I35_1141.
L-Serine <=> 5,10-Methylenetetrahydromethanopterin. L-Serine + 5,6,7,8-Tetrahydromethanopterin <=> 5,10-Methylenetetrahydromethanopterin + Glycine + H2O (R09099, EC 2.1.2.1). Catalysed by glycine hydroxymethyltransferase: I35_0654, glyA, I35_7812, I35_7821.
D-Glycerate <=> 2-Hydroxy-3-oxopropanoate. D-Glycerate + NAD+ <=> 2-Hydroxy-3-oxopropanoate + NADH + H+ (R01745, EC 1.1.1.60). Catalysed by 2-hydroxy-3-oxopropionate reductase: glxR (I35_1871).
D-Glycerate <=> 2-Hydroxy-3-oxopropanoate. D-Glycerate + NADP+ <=> 2-Hydroxy-3-oxopropanoate + NADPH + H+ (R01747, EC 1.1.1.60). Catalysed by 2-hydroxy-3-oxopropionate reductase: glxR.
Chitin <=> N-Acetyl-D-glucosamine. Chitin + H2O <=> N-Acetyl-D-glucosamine + Chitin (R01206, EC 3.2.1.14). Catalysed by chitinase: I35_1635.
N-Acetyl-D-glucosamine <=> N-Acetyl-alpha-D-glucosamine 1-phosphate. N-Acetyl-D-glucosamine + ATP <=> N-Acetyl-alpha-D-glucosamine 1-phosphate + ADP (R08968, EC 2.7.1.162, 2.7.1.-). Catalysed by N-acetylmuramate 1-kinase: I35_2775.
Chitin <=> Chitobiose. Chitin + H2O <=> Chitobiose + Chitin (R02334, EC 3.2.1.14). Catalysed by chitinase: I35_1635.
Chitobiose <=> N-Acetyl-D-glucosamine. Chitobiose + H2O <=> 2 N-Acetyl-D-glucosamine (R00022, EC 3.2.1.52). Catalysed by beta-N-acetylhexosaminidase: nagZ (I35_1007); hexosaminidase: I35_2891.
Uroporphyrinogen I <=> Coproporphyrinogen I. Uroporphyrinogen I <=> Coproporphyrinogen I + 4 CO2 (R04972, EC 4.1.1.37). Catalysed by uroporphyrinogen decarboxylase: hemE.
Protoporphyrin <=> Magnesium protoporphyrin. ATP + Protoporphyrin + Magnesium cation + H2O <=> ADP + Orthophosphate + Magnesium protoporphyrin + 2 H+ (R03877, EC 6.6.1.1). Catalysed by magnesium chelatase subunit I: I35_1624.
Heme <=> Heme O. Heme + H2O + trans,trans-Farnesyl diphosphate <=> Heme O + Diphosphate (R07411, EC 2.5.1.141). Catalysed by heme o synthase: I35_2908.
Heme O <=> Heme A. Heme O + H2O + 2 Acceptor <=> Heme A + 2 Reduced acceptor (R07412, EC 1.17.99.9). Catalysed by heme a synthase: I35_2909.
L-Proline <=> 1-Pyrroline-2-carboxylate. L-Proline + NAD+ <=> 1-Pyrroline-2-carboxylate + NADH + H+ (R01246, EC 1.5.1.1). Catalysed by 1-piperideine-2-carboxylate/1-pyrroline-2-carboxylate reductase [NAD(P)H]: I35_5339.
L-Proline <=> 1-Pyrroline-2-carboxylate. L-Proline + NADP+ <=> 1-Pyrroline-2-carboxylate + NADPH + H+ (R01249, EC 1.5.1.1). Catalysed by 1-piperideine-2-carboxylate/1-pyrroline-2-carboxylate reductase [NAD(P)H]: I35_5339.
Hydroxyproline <=> L-1-Pyrroline-3-hydroxy-5-carboxylate. Hydroxyproline + NAD+ <=> L-1-Pyrroline-3-hydroxy-5-carboxylate + NADH + H+ (R03291, EC 1.5.1.2). Catalysed by pyrroline-5-carboxylate reductase: I35_0582.
